One subsystem of AGORA2 Salmonella enterica subsp enterica serovar Agona str SH11G1113, a genome-scale metabolic model of Salmonella enterica subsp enterica serovar Agona str SH11G1113, version 2.01: 6 reactions and 22 genes.

1. GTP:alpha-D-glucose-1-phosphate guanylyltransferase
   D-Glucose 1-phosphate + GTP + H+ => GDP-glucose + Diphosphate  (cytosol)
   Genes: F434_RS40090 or WP_000011576.1

2. CDP-3,6-dideoxy-D-glucose 2-epimerase
   CDP-3,6-dideoxy-D-glucose <=> CDP-3,6-dideoxy-D-mannose  (cytosol)
   Genes: F434_RS32040 or F434_RS26625 or WP_000866676.1_B or WP_000866676.1_A

3. ADP:glucose-1-phosphate adenylyltransferase
   ADP + D-Glucose 1-phosphate + H+ <=> ADP alpha-D-glucoside(2-) + phosphate  (cytosol)
   Genes: WP_001092269.1

4. Glucose-1-Phosphate Thymidylyltransferase, EC 2.7.7.24
   dTTP + D-Glucose 1-phosphate + H+ => dTDP-glucose(2-) + Diphosphate  (cytosol)
   Genes: F434_RS32025 or WP_000857531.1 or F434_RS34605 or WP_000676080.1_B or F434_RS32965 or F434_RS26640 or WP_000676080.1_A

5. DTDPglucose 4, 6-Dehydratase, EC 4.2.1.46
   dTDP-glucose(2-) => dTDP-4-dehydro-6-deoxy-alpha-D-glucose(2-) + H2O  (cytosol)
   Genes: WP_000822143.1_B or WP_000697849.1 or WP_000822143.1_A or F434_RS32030 or F434_RS26635 or F434_RS32975

6. ATP:D-ribose-5-phosphate 1-phosphotransferase
   ATP + alpha-D-Ribose 5-phosphate <=> ADP + H+ + D-Ribose 1,5-bisphosphate  (cytosol)
   Genes: F434_RS32695 or WP_000068097.1

Genes: F434_RS40090, WP_000011576.1, F434_RS32040, F434_RS26625, WP_000866676.1_B, WP_000866676.1_A, WP_001092269.1, F434_RS32025, WP_000857531.1, F434_RS34605, WP_000676080.1_B, F434_RS32965, F434_RS26640, WP_000676080.1_A, F434_RS32695, WP_000068097.1, WP_000822143.1_B, WP_000697849.1, WP_000822143.1_A, F434_RS32030, F434_RS26635, F434_RS32975

Subsystem: Nucleotide sugar metabolism